AGORA2 Helicobacter pylori A45: Thiamine metabolism
Organism: Helicobacter pylori A45
7 reactions and 11 genes.
Reactions are grouped by the subsystem they have in other AGORA2 strains.

reaction | equation | compartment | EC | gene rule | PMID
hydroxyethylthiazole kinase | 4-Methyl-5-(2-hydroxyethyl)-thiazole + ATP → 4-Methyl-5-(2-phosphoethyl)-thiazole + ADP + H+ | cytoplasm | 2.7.1.50 | C528_RS09040 or WP_001916386.1 | -
thiamine-phosphate diphosphorylase | 2-Methyl-4-amino-5-hydroxymethylpyrimidine diphosphate + 4-Methyl-5-(2-phosphoethyl)-thiazole + H+ → Diphosphate + Thiamin monophosphate | cytoplasm | 2.5.1.3 | C528_RS09050 | -
Thiamine-phosphate diphosphorylase | 2-Methyl-4-amino-5-hydroxymethylpyrimidine diphosphate + 4-Methyl-5-[2-(phosphonooxy)ethyl]-1,3-thiazole-2-carboxylate + 2 H+ ⇌ CO2 + Diphosphate + Thiamin monophosphate | cytoplasm | - | 1231719.3.6_5.peg | -
hydroxymethylpyrimidine kinase (ATP) | 4-Amino-5-hydroxymethyl-2-methylpyrimidine + ATP → 4-Amino-2-methyl-5-phosphomethylpyrimidine + ADP + H+ | cytoplasm | 2.7.1.49 | C528_RS09045 | -
phosphomethylpyrimidine kinase | 4-Amino-2-methyl-5-phosphomethylpyrimidine + ATP → 2-Methyl-4-amino-5-hydroxymethylpyrimidine diphosphate + ADP | cytoplasm | 2.7.4.7 | 1231719.3.5_18.peg | -
thiazole phosphate synthesis | ATP + L-cysteine + 1-deoxy-D-xylulose 5-phosphate + L-tyrosine → 4-Hydroxy-benzyl alcohol + 4-Methyl-5-(2-phosphoethyl)-thiazole + L-alanine + AMP + CO2 + H2O + H+ + Diphosphate | cytoplasm | - | unknown genes and (C528_RS14245 or C528_RS10880) and unknown gene and (C528_RS16810 or C528_RS09200) and unknown gene | -
Thiamin Pyrophosphokinase (Ec 2.7.6.2) | ATP + Thiamin → AMP + H+ + Thiamine diphosphate | cytoplasm | 2.7.6.2 | C528_RS13805 | -